Taurine and hypotaurine metabolism in Klebsiella pneumoniae 1162281
Subsystem of AGORA2 Klebsiella pneumoniae 1162281, a genome-scale metabolic model of Klebsiella pneumoniae 1162281, version 2.01. It holds 3 reactions and 9 genes.
Reactions are grouped by the subsystem they have in other AGORA2 strains.

1. 3-Sulfoalanine Carboxy-Lyase (LCYSTCBOXL), EC 4.1.1.15, 4.1.1.29
   L-cysteate(1-) + H+ -> CO2 + Taurine  (cytoplasm)
   Genes: WP_004149805.1

2. L-arginine:taurine amidinotransferase (TAUAT)
   L-arginine + Taurine <-> Ornithine + Taurocyamine  (cytoplasm)
   Genes: WP_004174884.1 or kp1162281_RS24860 or kp1162281_RS16970 or kp1162281_RS21285 or WP_002887897.1 or WP_019705557.1 or kp1162281_RS18255

3. Hypotaurine:NAD+ Oxidoreductase (r0381)
   H2O + Hypotaurine + NAD+ <-> H+ + NADH + Taurine  (cytoplasm)
   Genes: WP_002921271.1